Pathway: Base excision repair - Blattabacterium sp. (Mastotermes darwiniensis)
KEGG pathway bmm03410
Organism: Blattabacterium sp. (Mastotermes darwiniensis) (Prokaryotes > Bacteria > Bacteroidota > Blattabacterium)
Derived from the reference map by orthology, which does not show that the pathway is active here.
Class: Genetic Information Processing > Replication and repair

[Genes]
mutY (MADAR_265): A/G-specific adenine glycosylase [K03575; EC 3.2.2.31]
xthA (MADAR_156): exodeoxyribonuclease III [K01142; EC 3.1.11.2]
ligA (MADAR_066): DNA ligase [K01972; EC 6.5.1.2]
